A KEGG organism pathway
Organism: Nocardioides sp. TF02-7 (Prokaryotes > Bacteria > Actinomycetota > Nocardioides)
The steps and any description are KEGG's general ones. This genome's genes are matched to them by orthology.
Only part of this genome's gene assignments is listed here.

Reactions:
2-Oxoglutarate + Taurine => L-Glutamate + Sulfoacetaldehyde. Taurine + 2-Oxoglutarate <=> Sulfoacetaldehyde + L-Glutamate (R01684, EC 2.6.1.55). Catalysed by taurine---2-oxoglutarate transaminase: MF408_08395.
L-Alanine <=> Pyruvate. L-Alanine + NAD+ + H2O <=> Pyruvate + Ammonia + NADH + H+ (R00396, EC 1.4.1.1). Catalysed by alanine dehydrogenase: ald (MF408_22755).

Name of this pathway: Taurine and hypotaurine metabolism - Nocardioides sp. TF02-7
KEGG pathway nof00430
Class: Metabolism > Metabolism of other amino acids
